A KEGG organism pathway
Organism: Listeria monocytogenes L99 (serotype 4a) (Prokaryotes > Bacteria > Bacilli > Listeria)
Derived from the reference map by orthology, which does not show that the pathway is active here.

Reaction sequence 1 (genes listed for only part of it):
1. Pyruvate => (R)-2-Methylmalate. Reaction R07399. No gene is listed for this step.
2. (R)-2-Methylmalate <=> 2-Methylmaleate. (R)-2-Methylmalate <=> 2-Methylmaleate + H2O (R03896, EC 4.2.1.35). Catalysed by 3-isopropylmalate/(R)-2-methylmalate dehydratase large subunit: leuC (lmo4a_2040); 3-isopropylmalate/(R)-2-methylmalate dehydratase small subunit: leuD (lmo4a_2041).
3. 2-Methylmaleate <=> D-erythro-3-Methylmalate. 2-Methylmaleate + H2O <=> D-erythro-3-Methylmalate (R03898, EC 4.2.1.35). Catalysed by 3-isopropylmalate/(R)-2-methylmalate dehydratase large subunit: leuC; 3-isopropylmalate/(R)-2-methylmalate dehydratase small subunit: leuD.
4. D-erythro-3-Methylmalate <=> 2-Oxobutanoate. 2-Oxobutanoate + CO2 + NADH + H+ <=> D-erythro-3-Methylmalate + NAD+ (R00994, EC 1.1.1.85). Catalysed by 3-isopropylmalate dehydrogenase: leuB (lmo4a_2039).

Further reactions:
Pyruvate => (S)-2-Acetolactate. (S)-2-Acetolactate + CO2 <=> 2 Pyruvate (R00226, EC 2.2.1.6). Catalysed by acetolactate synthase I/II/III large subunit: ilvB (lmo4a_2035), alsS (lmo4a_2057); acetolactate synthase I/III small subunit: ilvN (lmo4a_2036).
(S)-2-Acetolactate => (R)-Acetoin. (S)-2-Acetolactate <=> (R)-Acetoin + CO2 (R02948, EC 4.1.1.5). Catalysed by acetolactate decarboxylase: lmo4a_2043.

The pathway described above: C5-Branched dibasic acid metabolism - Listeria monocytogenes L99 (serotype 4a)
KEGG pathway lml00660
Class: Metabolism > Carbohydrate metabolism
